# Degradation of aromatic compounds - Azoarcus sp. DD4
KEGG pathway azr01220
Organism: Azoarcus sp. DD4 (Prokaryotes > Bacteria > Betaproteobacteria > Azoarcus)
Genes are placed on KEGG's reference pathway by orthology. The organism may not use every step.
Class: Pathway map

[Catechol meta-cleavage, catechol => acetyl-CoA / 4-methylcatechol => propanoyl-CoA (module M00569, complete in this genome)]
1) Catechol => 2-Hydroxymuconate semialdehyde. Catechol + Oxygen <=> 2-Hydroxymuconate semialdehyde (R00816, EC 1.13.11.2). Catalysed by catechol 2,3-dioxygenase: CJ010_12185, CJ010_12275, CJ010_15240.
2) 2-Hydroxymuconate semialdehyde => 2-Hydroxymuconate. 2-Hydroxymuconate semialdehyde + NAD+ + H2O <=> 2-Hydroxymuconate + NADH + H+ (R02762, EC 1.2.1.85). Catalysed by aminomuconate-semialdehyde/2-hydroxymuconate-6-semialdehyde dehydrogenase: CJ010_12245, CJ010_15225.
3) 2-Hydroxymuconate <=> gamma-Oxalocrotonate (R03966, EC 5.3.2.6). Catalysed by 4-oxalocrotonate tautomerase: CJ010_00945, CJ010_12260, CJ010_15195.
4) gamma-Oxalocrotonate => 2-Hydroxy-2,4-pentadienoate. gamma-Oxalocrotonate <=> 2-Hydroxy-2,4-pentadienoate + CO2 (R02602, EC 4.1.1.77). Catalysed by 2-oxo-3-hexenedioate decarboxylase: dmpH (CJ010_12255), dmpH (CJ010_15200).
Alternative to steps 2-4: 2-Hydroxymuconate semialdehyde => 2-Hydroxy-2,4-pentadienoate. 2-Hydroxy-2,4-pentadienoate + Formate <=> 2-Hydroxymuconate semialdehyde + H2O (R02604, EC 3.7.1.9). Catalysed by 2-hydroxymuconate-semialdehyde hydrolase: CJ010_12815.
5) 2-Hydroxy-2,4-pentadienoate => 4-Hydroxy-2-oxopentanoate. 2-Hydroxy-2,4-pentadienoate + H2O <=> 4-Hydroxy-2-oxopentanoate (R02601, EC 4.2.1.80). Catalysed by 2-keto-4-pentenoate hydratase: CJ010_12845, CJ010_22585; 2-oxopent-4-enoate/cis-2-oxohex-4-enoate hydratase: dmpE (CJ010_12250), dmpE (CJ010_15220).
6) 4-Hydroxy-2-oxopentanoate => Pyruvate + Acetaldehyde. Acetaldehyde + Pyruvate <=> 4-Hydroxy-2-oxopentanoate (R00750, EC 4.1.3.39). Catalysed by 4-hydroxy-2-oxovalerate/4-hydroxy-2-oxohexanoate aldolase: dmpG (CJ010_12270), dmpG (CJ010_12835), dmpG (CJ010_15205).
7) Acetaldehyde => Acetyl-CoA. Acetaldehyde + CoA + NAD+ <=> Acetyl-CoA + NADH + H+ (R00228, EC 1.2.1.10). Catalysed by acetaldehyde/propanal dehydrogenase: CJ010_12265, CJ010_12840, CJ010_15210.
8) New starting compound: 4-Methylcatechol => 2-Hydroxy-5-methyl-cis,cis-muconic semialdehyde. 4-Methylcatechol + Oxygen <=> 2-Hydroxy-5-methyl-cis,cis-muconic semialdehyde (R05295, EC 1.13.11.2). Catalysed by catechol 2,3-dioxygenase: CJ010_12185, CJ010_12275, CJ010_15240.
9) 2-Hydroxy-5-methyl-cis,cis-muconic semialdehyde => 2-Hydroxy-5-methyl-cis,cis-muconate. 2-Hydroxy-5-methyl-cis,cis-muconic semialdehyde + NAD+ + H2O <=> 2-Hydroxy-5-methyl-cis,cis-muconate + NADH + H+ (R05353, EC 1.2.1.85). Catalysed by aminomuconate-semialdehyde/2-hydroxymuconate-6-semialdehyde dehydrogenase: CJ010_12245, CJ010_15225.
10) 2-Hydroxy-5-methyl-cis,cis-muconate <=> 2-Oxo-5-methyl-cis-muconate (R05389, EC 5.3.2.6). Catalysed by 4-oxalocrotonate tautomerase: CJ010_00945, CJ010_12260, CJ010_15195.
11) 2-Oxo-5-methyl-cis-muconate => 2-Hydroxy-cis-hex-2,4-dienoate. 2-Oxo-5-methyl-cis-muconate <=> 2-Hydroxy-cis-hex-2,4-dienoate + CO2 (R05374, EC 4.1.1.77). Catalysed by 2-oxo-3-hexenedioate decarboxylase: dmpH.
Alternative to steps 9-11: 2-Hydroxy-5-methyl-cis,cis-muconic semialdehyde => 2-Hydroxy-cis-hex-2,4-dienoate. 2-Hydroxy-5-methyl-cis,cis-muconic semialdehyde + H2O <=> Formate + 2-Hydroxy-cis-hex-2,4-dienoate (R05865, EC 3.7.1.9). Catalysed by 2-hydroxymuconate-semialdehyde hydrolase: CJ010_12815.
12) 2-Hydroxy-cis-hex-2,4-dienoate => 4-Hydroxy-2-oxohexanoic acid. 2-Hydroxy-cis-hex-2,4-dienoate + H2O <=> 4-Hydroxy-2-oxohexanoic acid (R05864, EC 4.2.1.132). Catalysed by 2-oxopent-4-enoate/cis-2-oxohex-4-enoate hydratase: dmpE.
13) 4-Hydroxy-2-oxohexanoic acid => Pyruvate + Propanal. Propanal + Pyruvate <=> 4-Hydroxy-2-oxohexanoic acid (R05298, EC 4.1.3.43). Catalysed by 4-hydroxy-2-oxovalerate/4-hydroxy-2-oxohexanoate aldolase: dmpG.
14) Propanal => Propanoyl-CoA. Propanal + NAD+ + CoA <=> Propanoyl-CoA + NADH + H+ (R09097, EC 1.2.1.87). Catalysed by acetaldehyde/propanal dehydrogenase: CJ010_12265, CJ010_12840, CJ010_15210.

[Homoprotocatechuate degradation, homoprotocatechuate => 2-oxohept-3-enedioate (module M00533, complete in this genome)]
1) 3,4-Dihydroxyphenylacetate => 2-Hydroxy-5-carboxymethylmuconate semialdehyde. 3,4-Dihydroxyphenylacetate + Oxygen <=> 2-Hydroxy-5-carboxymethylmuconate semialdehyde (R03303, EC 1.13.11.15). Catalysed by 3,4-dihydroxyphenylacetate 2,3-dioxygenase: hpaD (CJ010_16650).
2) 2-Hydroxy-5-carboxymethylmuconate semialdehyde => 5-Carboxymethyl-2-hydroxymuconate. 2-Hydroxy-5-carboxymethylmuconate semialdehyde + NAD+ + H2O <=> 5-Carboxymethyl-2-hydroxymuconate + NADH + H+ (R04418, EC 1.1.1.312, 1.2.1.60). Catalysed by 5-carboxymethyl-2-hydroxymuconic-semialdehyde dehydrogenase: hpaE (CJ010_16655); 2-hydroxy-4-carboxymuconate semialdehyde hemiacetal dehydrogenase: CJ010_16055.
3) 5-Carboxymethyl-2-hydroxymuconate <=> 5-Carboxy-2-oxohept-3-enedioate (R04379, EC 5.3.3.10). Catalysed by 5-carboxymethyl-2-hydroxymuconate isomerase: CJ010_16645.
4) 5-Carboxy-2-oxohept-3-enedioate => 2-Hydroxyhepta-2,4-dienedioate. 5-Carboxy-2-oxohept-3-enedioate <=> 2-Hydroxyhepta-2,4-dienedioate + CO2 (R04380, EC 4.1.1.68). Catalysed by 5-oxopent-3-ene-1,2,5-tricarboxylate decarboxylase / 2-hydroxyhepta-2,4-diene-1,7-dioate isomerase: CJ010_16660, CJ010_16665.
5) 2-Hydroxyhepta-2,4-dienedioate => 2-Oxohept-3-enedioate. 2-Oxohept-3-enedioate <=> 2-Hydroxyhepta-2,4-dienedioate (R04134, EC 5.3.3.-). Catalysed by 5-oxopent-3-ene-1,2,5-tricarboxylate decarboxylase / 2-hydroxyhepta-2,4-diene-1,7-dioate isomerase: CJ010_16660, CJ010_16665.

[Benzene degradation, benzene => catechol (module M00548, complete in this genome)]
1) Benzene => Phenol. Benzene + Oxygen + NADH + H+ <=> Phenol + NAD+ + H2O (R10042, EC 1.14.13.244). Catalysed by phenol/toluene 2-monooxygenase (NADH) P3/A3: CJ010_12205, CJ010_15255; phenol/toluene 2-monooxygenase (NADH) P1/A1: CJ010_12195, CJ010_15265; phenol/toluene 2-monooxygenase (NADH) P2/A2: CJ010_12200, CJ010_15260; phenol/toluene 2-monooxygenase (NADH) P4/A4: CJ010_12210, CJ010_15250; phenol/toluene 2-monooxygenase (NADH) P5/A5: CJ010_12215, CJ010_15245; phenol/toluene 2-monooxygenase (NADH) P0/A0: CJ010_12190, CJ010_15270.
2) Phenol => Catechol. Phenol + Oxygen + NADH + H+ <=> Catechol + NAD+ + H2O (R10043, EC 1.14.13.244). Catalysed by phenol/toluene 2-monooxygenase (NADH) P3/A3: CJ010_12205, CJ010_15255; phenol/toluene 2-monooxygenase (NADH) P1/A1: CJ010_12195, CJ010_15265; phenol/toluene 2-monooxygenase (NADH) P2/A2: CJ010_12200, CJ010_15260; phenol/toluene 2-monooxygenase (NADH) P4/A4: CJ010_12210, CJ010_15250; phenol/toluene 2-monooxygenase (NADH) P5/A5: CJ010_12215, CJ010_15245; phenol/toluene 2-monooxygenase (NADH) P0/A0: CJ010_12190, CJ010_15270.

[Trans-cinnamate degradation, trans-cinnamate => acetyl-CoA (module M00545, partly present)]
1) trans-Cinnamate => cis-3-(3-Carboxyethenyl)-3,5-cyclohexadiene-1,2-diol. trans-Cinnamate + Oxygen + NADH + H+ <=> cis-3-(3-Carboxyethenyl)-3,5-cyclohexadiene-1,2-diol + NAD+ (R06783, EC 1.14.12.19). Catalysed by 3-phenylpropionate/trans-cinnamate dioxygenase ferredoxin reductase component: CJ010_07330, CJ010_15985.
2) cis-3-(3-Carboxyethenyl)-3,5-cyclohexadiene-1,2-diol => trans-2,3-Dihydroxycinnamate. Reaction R06785. No gene is listed for this step.
3) From the substrate of step 1: trans-Cinnamate => trans-3-Hydroxycinnamate. Reaction R06781. No gene is listed for this step.
4) trans-3-Hydroxycinnamate => trans-2,3-Dihydroxycinnamate. trans-3-Hydroxycinnamate + Oxygen + NADH + H+ <=> trans-2,3-Dihydroxycinnamate + H2O + NAD+ (R06787, EC 1.14.13.127). Catalysed by 3-(3-hydroxy-phenyl)propionate hydroxylase: CJ010_16530, CJ010_22530.
5) trans-2,3-Dihydroxycinnamate => 2-Hydroxy-6-ketononatrienedioate. trans-2,3-Dihydroxycinnamate + Oxygen <=> 2-Hydroxy-6-ketononatrienedioate (R06788, EC 1.13.11.16). Catalysed by 2,3-dihydroxyphenylpropionate 1,2-dioxygenase: mhpB (CJ010_12850).
6) 2-Hydroxy-6-ketononatrienedioate => 2-Hydroxy-2,4-pentadienoate. 2-Hydroxy-6-ketononatrienedioate + H2O <=> 2-Hydroxy-2,4-pentadienoate + Fumarate (R06789, EC 3.7.1.14). Catalysed by 2-hydroxy-6-oxonona-2,4-dienedioate hydrolase: CJ010_12855.
7) 2-Hydroxy-2,4-pentadienoate => 4-Hydroxy-2-oxopentanoate. Reaction R02601 (CJ010_12845, CJ010_22585, dmpE), as in step 5 of module M00569.
8) 4-Hydroxy-2-oxopentanoate => Acetaldehyde. Reaction R00750 (dmpG), as in step 6 of module M00569.
9) Acetaldehyde => Acetyl-CoA. Reaction R00228 (CJ010_12265, CJ010_12840, CJ010_15210), as in step 7 of module M00569.

[Toluene degradation, toluene => benzoate (module M00538, partly present)]
1) Toluene => Benzyl alcohol. Benzyl alcohol + 2 Oxidized ferredoxin + H2O <=> Toluene + Oxygen + 2 Reduced ferredoxin + 2 H+ (R02550, EC 1.14.13.-). Catalysed by toluene monooxygenase system protein A: CJ010_11520; toluene monooxygenase system protein B: CJ010_11515; toluene monooxygenase system ferredoxin subunit: CJ010_11510, CJ010_16420; toluene monooxygenase system protein D: CJ010_11505; toluene monooxygenase system protein E: CJ010_11500; toluene monooxygenase electron transfer component: CJ010_11495.
2) Benzyl alcohol => Benzaldehyde. Reaction R01763. No gene is listed for this step.
3) Benzaldehyde => Benzoate. Benzaldehyde + NAD+ + H2O <=> Benzoate + NADH + H+ (R01419, EC 1.2.1.28). Catalysed by benzaldehyde dehydrogenase (NAD): CJ010_15400.

[Further reactions]
p-Tolualdehyde => Toluate. p-Tolualdehyde + NADP+ + H2O <=> Toluate + NADPH + H+ (R05289, EC 1.2.1.28). Catalysed by benzaldehyde dehydrogenase (NAD): CJ010_15400.
2-Methylbenzaldehyde => o-Toluate. 2-Methylbenzaldehyde + NADP+ + H2O <=> o-Toluate + NADPH + H+ (R05663, EC 1.2.1.28). Catalysed by benzaldehyde dehydrogenase (NAD): CJ010_15400.
3-Methylbenzaldehyde => m-Methylbenzoate. 3-Methylbenzaldehyde + NADP+ + H2O <=> m-Methylbenzoate + NADPH + H+ (R05664, EC 1.2.1.28). Catalysed by benzaldehyde dehydrogenase (NAD): CJ010_15400.
Benzoate => (1R,6S)-1,6-Dihydroxycyclohexa-2,4-diene-1-carboxylate. Benzoate + NADH + H+ + Oxygen <=> (1R,6S)-1,6-Dihydroxycyclohexa-2,4-diene-1-carboxylate + NAD+ (R05621, EC 1.14.12.10). Catalysed by benzoate/toluate 1,2-dioxygenase reductase component: CJ010_12775.
Toluate => cis-1,2-Dihydroxy-4-methylcyclohexa-3,5-diene-1-carboxylate. Toluate + Oxygen + NADH + H+ <=> cis-1,2-Dihydroxy-4-methylcyclohexa-3,5-diene-1-carboxylate + NAD+ (R05290, EC 1.14.12.-). Catalysed by benzoate/toluate 1,2-dioxygenase reductase component: CJ010_12775.
o-Toluate => 1,2-Dihydroxy-6-methylcyclohexa-3,5-dienecarboxylate. o-Toluate + Oxygen + NADH + H+ <=> 1,2-Dihydroxy-6-methylcyclohexa-3,5-dienecarboxylate + NAD+ (R05428, EC 1.14.12.-). Catalysed by benzoate/toluate 1,2-dioxygenase reductase component: CJ010_12775.
m-Methylbenzoate => 1,6-Dihydroxy-5-methylcyclohexa-2,4-dienecarboxylate. m-Methylbenzoate + NADH + Oxygen + H+ <=> 1,6-Dihydroxy-5-methylcyclohexa-2,4-dienecarboxylate + NAD+ (R05665, EC 1.14.12.-). Catalysed by benzoate/toluate 1,2-dioxygenase reductase component: CJ010_12775.
Naphthalene => cis-1,2-Dihydronaphthalene-1,2-diol. Naphthalene + Oxygen + NADH + H+ <=> cis-1,2-Dihydronaphthalene-1,2-diol + NAD+ (R02968, EC 1.14.12.12). Catalysed by naphthalene 1,2-dioxygenase ferredoxin component: CJ010_15875; naphthalene 1,2-dioxygenase ferredoxin reductase component: CJ010_15890.
Phthalate => cis-4,5-Dihydroxycyclohexa-1(6),2-diene-1,2-dicarboxylate. Phthalate + Oxygen + NADH + H+ <=> cis-4,5-Dihydroxycyclohexa-1(6),2-diene-1,2-dicarboxylate + NAD+ (R03630, EC 1.14.12.7). Catalysed by phthalate 4,5-dioxygenase: CJ010_07345.
Succinate + 2-Hydroxy-2,4-pentadienoate => 2-Hydroxy-6-oxonona-2,4-diene-1,9-dioate. 2-Hydroxy-2,4-pentadienoate + Succinate <=> 2-Hydroxy-6-oxonona-2,4-diene-1,9-dioate + H2O (R02603, EC 3.7.1.14). Catalysed by 2-hydroxy-6-oxonona-2,4-dienedioate hydrolase: CJ010_12855.
Toluate => cis-1,2-Dihydroxy-4-methylcyclohexa-3,5-diene-1-carboxylate. Toluate + Oxygen + NADPH + H+ <=> cis-1,2-Dihydroxy-4-methylcyclohexa-3,5-diene-1-carboxylate + NADP+ (R05291, EC 1.14.12.-). Catalysed by benzoate/toluate 1,2-dioxygenase reductase component: CJ010_12775.
3-Carboxy-cis,cis-muconate => 2-Carboxy-2,5-dihydro-5-oxofuran-2-acetate. 2-Carboxy-2,5-dihydro-5-oxofuran-2-acetate <=> 3-Carboxy-cis,cis-muconate (R03307, EC 5.5.1.2). Catalysed by 3-carboxy-cis,cis-muconate cycloisomerase: CJ010_16465.
2-Carboxy-2,5-dihydro-5-oxofuran-2-acetate => 2-Oxo-2,3-dihydrofuran-5-acetate. 2-Carboxy-2,5-dihydro-5-oxofuran-2-acetate <=> 2-Oxo-2,3-dihydrofuran-5-acetate + CO2 (R03470, EC 4.1.1.44). Catalysed by 4-carboxymuconolactone decarboxylase: CJ010_24780.
4-Hydroxybenzoate => 3,4-Dihydroxybenzoate. 4-Hydroxybenzoate + Oxygen + NADPH + H+ <=> 3,4-Dihydroxybenzoate + NADP+ + H2O (R01298, EC 1.14.13.2). Catalysed by p-hydroxybenzoate 3-monooxygenase: pobA (CJ010_15295).
Benzoate => (1R,6S)-1,6-Dihydroxycyclohexa-2,4-diene-1-carboxylate. Benzoate + NADPH + H+ + Oxygen <=> (1R,6S)-1,6-Dihydroxycyclohexa-2,4-diene-1-carboxylate + NADP+ (R05622, EC 1.14.12.10). Catalysed by benzoate/toluate 1,2-dioxygenase reductase component: CJ010_12775.
2,3-Dihydroxytoluene => 2-Hydroxy-6-keto-2,4-heptadienoate. 2,3-Dihydroxytoluene + Oxygen <=> 2-Hydroxy-6-keto-2,4-heptadienoate (R04089, EC 1.13.11.2). Catalysed by catechol 2,3-dioxygenase: CJ010_12185, CJ010_12275, CJ010_15240.
Toluene => o-Cresol. Toluene + Oxygen + NADH + H+ <=> o-Cresol + NAD+ + H2O (R03560, EC 1.14.13.243). Catalysed by phenol/toluene 2-monooxygenase (NADH) P3/A3: CJ010_12205, CJ010_15255; phenol/toluene 2-monooxygenase (NADH) P1/A1: CJ010_12195, CJ010_15265; phenol/toluene 2-monooxygenase (NADH) P2/A2: CJ010_12200, CJ010_15260; phenol/toluene 2-monooxygenase (NADH) P4/A4: CJ010_12210, CJ010_15250; phenol/toluene 2-monooxygenase (NADH) P5/A5: CJ010_12215, CJ010_15245; phenol/toluene 2-monooxygenase (NADH) P0/A0: CJ010_12190, CJ010_15270.
o-Cresol => 2,3-Dihydroxytoluene. o-Cresol + Oxygen + NADH + H+ <=> 2,3-Dihydroxytoluene + NAD+ + H2O (R03608, EC 1.14.13.243). Catalysed by phenol/toluene 2-monooxygenase (NADH) P3/A3: CJ010_12205, CJ010_15255; phenol/toluene 2-monooxygenase (NADH) P1/A1: CJ010_12195, CJ010_15265; phenol/toluene 2-monooxygenase (NADH) P2/A2: CJ010_12200, CJ010_15260; phenol/toluene 2-monooxygenase (NADH) P4/A4: CJ010_12210, CJ010_15250; phenol/toluene 2-monooxygenase (NADH) P5/A5: CJ010_12215, CJ010_15245; phenol/toluene 2-monooxygenase (NADH) P0/A0: CJ010_12190, CJ010_15270.
Toluene => 3-Cresol. Toluene + Oxygen + NADPH + H+ <=> 3-Cresol + NADP+ + H2O (R03562, EC 1.14.13.-). Catalysed by toluene monooxygenase system protein A: CJ010_11520; toluene monooxygenase system protein B: CJ010_11515; toluene monooxygenase system ferredoxin subunit: CJ010_11510, CJ010_16420; toluene monooxygenase system protein D: CJ010_11505; toluene monooxygenase system protein E: CJ010_11500; toluene monooxygenase electron transfer component: CJ010_11495.
3-Hydroxybenzaldehyde => 3-Hydroxybenzoate. 3-Hydroxybenzaldehyde + NAD+ + H2O <=> 3-Hydroxybenzoate + NADH + H+ (R07667, EC 1.2.1.28). Catalysed by benzaldehyde dehydrogenase (NAD): CJ010_15400.
Toluene => 4-Cresol. Toluene + NADH + H+ + Oxygen <=> 4-Cresol + NAD+ + H2O (R05666, EC 1.14.13.236). Catalysed by toluene monooxygenase system protein A: CJ010_11520; toluene monooxygenase system protein B: CJ010_11515; toluene monooxygenase system ferredoxin subunit: CJ010_11510, CJ010_16420; toluene monooxygenase system protein D: CJ010_11505; toluene monooxygenase system protein E: CJ010_11500; toluene monooxygenase electron transfer component: CJ010_11495.
2-Hydroxy-5-carboxymethylmuconate semialdehyde => 5-Carboxymethyl-2-hydroxymuconate. 2-Hydroxy-5-carboxymethylmuconate semialdehyde + NADP+ + H2O <=> 5-Carboxymethyl-2-hydroxymuconate + NADPH + H+ (R04419, EC 1.1.1.312). Catalysed by 2-hydroxy-4-carboxymuconate semialdehyde hemiacetal dehydrogenase: CJ010_16055.
Phenol => 4-Hydroxybenzoate. 4-Hydroxybenzoate <=> Phenol + CO2 (R01238, EC 4.1.1.61). Catalysed by flavin prenyltransferase: CJ010_24040.
epsilon-Caprolactone => 6-Hydroxyhexanoic acid. epsilon-Caprolactone + H2O <=> 6-Hydroxyhexanoic acid (R03751, EC 3.1.1.17). Catalysed by gluconolactonase: CJ010_11280.
3-Vinylcatechol => 2-Hydroxy-6-oxoocta-2,4,7-trienoate. 3-Vinylcatechol + Oxygen <=> 2-Hydroxy-6-oxoocta-2,4,7-trienoate (R05404, EC 1.13.11.2). Catalysed by catechol 2,3-dioxygenase: CJ010_12185, CJ010_12275, CJ010_15240.
2-Hydroxy-6-oxoocta-2,4,7-trienoate => Acrylic acid + 2-Hydroxy-2,4-pentadienoate. 2-Hydroxy-6-oxoocta-2,4,7-trienoate + H2O <=> 2-Hydroxy-2,4-pentadienoate + Acrylic acid (R05362, EC 3.7.1.9). Catalysed by 2-hydroxymuconate-semialdehyde hydrolase: CJ010_12815.
3-(3-Hydroxyphenyl)propanoic acid => 3-(2,3-Dihydroxyphenyl)propanoate. 3-(3-Hydroxyphenyl)propanoic acid + Oxygen + NADH + H+ <=> 3-(2,3-Dihydroxyphenyl)propanoate + H2O + NAD+ (R06786, EC 1.14.13.127). Catalysed by 3-(3-hydroxy-phenyl)propionate hydroxylase: CJ010_16530, CJ010_22530.
3-(2,3-Dihydroxyphenyl)propanoate => 2-Hydroxy-6-oxonona-2,4-diene-1,9-dioate. 3-(2,3-Dihydroxyphenyl)propanoate + Oxygen <=> 2-Hydroxy-6-oxonona-2,4-diene-1,9-dioate (R04376, EC 1.13.11.16). Catalysed by 2,3-dihydroxyphenylpropionate 1,2-dioxygenase: mhpB.
Phenylpropanoate => cis-3-(Carboxy-ethyl)-3,5-cyclo-hexadiene-1,2-diol. Phenylpropanoate + Oxygen + NADH + H+ <=> cis-3-(Carboxy-ethyl)-3,5-cyclo-hexadiene-1,2-diol + NAD+ (R06782, EC 1.14.12.19). Catalysed by 3-phenylpropionate/trans-cinnamate dioxygenase ferredoxin reductase component: CJ010_07330, CJ010_15985.
1-Methylnaphthalene => cis-1,2-Dihydroxy-1,2-dihydro-8-methylnaphthalene. 1-Methylnaphthalene + Oxygen + NADH + H+ <=> cis-1,2-Dihydroxy-1,2-dihydro-8-methylnaphthalene + NAD+ (R06909, EC 1.14.12.12). Catalysed by naphthalene 1,2-dioxygenase ferredoxin component: CJ010_15875; naphthalene 1,2-dioxygenase ferredoxin reductase component: CJ010_15890.
1-Hydroxymethylnaphthalene => 1-Naphthaldehyde. 1-Hydroxymethylnaphthalene + NAD+ <=> 1-Naphthaldehyde + NADH + H+ (R06917, EC 1.1.1.1). Catalysed by S-(hydroxymethyl)glutathione dehydrogenase / alcohol dehydrogenase: CJ010_21935; alcohol dehydrogenase, propanol-preferring: CJ010_00580.
(2-Naphthyl)methanol => 2-Naphthaldehyde. (2-Naphthyl)methanol + NAD+ <=> 2-Naphthaldehyde + NADH + H+ (R06927, EC 1.1.1.1). Catalysed by S-(hydroxymethyl)glutathione dehydrogenase / alcohol dehydrogenase: CJ010_21935; alcohol dehydrogenase, propanol-preferring: CJ010_00580.
Nitrobenzene => Catechol. Nitrobenzene + Oxygen + NADH + H+ <=> Catechol + Nitrite + NAD+ (R07706, EC 1.14.12.23). Catalysed by naphthalene 1,2-dioxygenase ferredoxin component: CJ010_15875; naphthalene 1,2-dioxygenase ferredoxin reductase component: CJ010_15890.
2-Fluorobenzoate => 6-Fluorocyclohexadiene-cis,cis-1,2-diol-1-carboxylate. 2-Fluorobenzoate + NADH + H+ + Oxygen <=> 6-Fluorocyclohexadiene-cis,cis-1,2-diol-1-carboxylate + NAD+ (R08101, EC 1.14.12.10). Catalysed by benzoate/toluate 1,2-dioxygenase reductase component: CJ010_12775.
3-Fluorobenzoate => 5-Fluorocyclohexadiene-cis,cis-1,2-diol-1-carboxylate. 3-Fluorobenzoate + NADH + H+ + Oxygen <=> 5-Fluorocyclohexadiene-cis,cis-1,2-diol-1-carboxylate + NAD+ (R08109, EC 1.14.12.10). Catalysed by benzoate/toluate 1,2-dioxygenase reductase component: CJ010_12775.
4-Fluorobenzoate => 4-Fluorocyclohexadiene-cis,cis-1,2-diol-1-carboxylate. 4-Fluorobenzoate + NADH + H+ + Oxygen <=> 4-Fluorocyclohexadiene-cis,cis-1,2-diol-1-carboxylate + NAD+ (R08110, EC 1.14.12.10). Catalysed by benzoate/toluate 1,2-dioxygenase reductase component: CJ010_12775.
2,4-Dinitrotoluene => 4-Methyl-5-nitrocatechol. 2,4-Dinitrotoluene + NADH + Oxygen + H+ <=> 4-Methyl-5-nitrocatechol + NAD+ + Nitrite (R09233, EC 1.14.12.24). Catalysed by naphthalene 1,2-dioxygenase ferredoxin component: CJ010_15875; naphthalene 1,2-dioxygenase ferredoxin reductase component: CJ010_15890.
Butane => 1-Butanol. Butane + NADH + H+ + Oxygen <=> 1-Butanol + NAD+ + H2O (R11448, EC 1.14.13.230). Catalysed by butane monooxygenase alpha subunit: CJ010_10855; butane monooxygenase beta subunit: CJ010_10850; butane monooxygenase gamma subunit: CJ010_10840; butane monooxygenase reductase: CJ010_10820; butane monooxygenase regulatory protein: CJ010_10845; butane monooxygenase hypothetical assembly protein: CJ010_10830.

[Modules complete in this genome]
Homoprotocatechuate degradation, homoprotocatechuate => 2-oxohept-3-enedioate (M00533)
Benzene degradation, benzene => catechol (M00548)
Catechol meta-cleavage, catechol => acetyl-CoA / 4-methylcatechol => propanoyl-CoA (M00569)
